A KEGG organism pathway
Organism: Sphingomonas aerolata (Prokaryotes > Bacteria > Alphaproteobacteria > Sphingomonas) (part 2 of 3)
Derived from the reference map by orthology, which does not show that the pathway is active here.

## Reaction sequence 16
5. 2-Polyprenyl-6-hydroxyphenol <=> 2-Polyprenyl-6-methoxyphenol. 2-Polyprenyl-6-hydroxyphenol + S-Adenosyl-L-methionine <=> 2-Polyprenyl-6-methoxyphenol + S-Adenosyl-L-homocysteine (R08769, EC 2.1.1.222). Catalysed by 2-polyprenyl-6-hydroxyphenyl methylase / 3-demethylubiquinone-9 3-methyltransferase: ubiG (NEF64_03205).
6. 2-Polyprenyl-6-methoxyphenol <=> 2-Methoxy-6-all-trans-polyprenyl-1,4-benzoquinol. 2-Polyprenyl-6-methoxyphenol + Oxygen <=> 2-Methoxy-6-all-trans-polyprenyl-1,4-benzoquinol + H2O (R12658, EC 1.14.13.-). Catalysed by 2-octaprenyl-6-methoxyphenol hydroxylase: NEF64_01215.
7. 2-Methoxy-6-all-trans-polyprenyl-1,4-benzoquinol <=> 5-Methoxy-2-methyl-3-(all-trans-polyprenyl)benzene-1,4-diol. S-Adenosyl-L-methionine + 2-Methoxy-6-all-trans-polyprenyl-1,4-benzoquinol <=> S-Adenosyl-L-homocysteine + 5-Methoxy-2-methyl-3-(all-trans-polyprenyl)benzene-1,4-diol (R09737, EC 2.1.1.201). Catalysed by demethylmenaquinone methyltransferase / 2-methoxy-6-polyprenyl-1,4-benzoquinol methylase: NEF64_07350.
8. 5-Methoxy-2-methyl-3-(all-trans-polyprenyl)benzene-1,4-diol <=> 3-Demethylubiquinol. 5-Methoxy-2-methyl-3-(all-trans-polyprenyl)benzene-1,4-diol + Reduced acceptor + Oxygen <=> 3-Demethylubiquinol + Acceptor + H2O (R12067, EC 1.14.99.60). Catalysed by 3-demethoxyubiquinol 3-hydroxylase: NEF64_17675.
9. 3-Demethylubiquinol <=> Ubiquinol. S-Adenosyl-L-methionine + 3-Demethylubiquinol <=> S-Adenosyl-L-homocysteine + Ubiquinol (R12657, EC 2.1.1.64). Catalysed by 2-polyprenyl-6-hydroxyphenyl methylase / 3-demethylubiquinone-9 3-methyltransferase: ubiG.

## Reaction sequence 17 (genes listed for only part of it)
1. Ammonia <=> L-Glutamine. ATP + L-Glutamate + Ammonia <=> ADP + Orthophosphate + L-Glutamine (R00253, EC 6.3.1.2). Catalysed by glutamine synthetase: glnA (NEF64_05590).
2. L-Glutamine <=> Carbamoyl phosphate. 2 ATP + L-Glutamine + HCO3- + H2O <=> 2 ADP + Orthophosphate + L-Glutamate + Carbamoyl phosphate (R00575, EC 6.3.5.5). Catalysed by carbamoyl-phosphate synthase large subunit: carB (NEF64_13345); carbamoyl-phosphate synthase small subunit: carA (NEF64_13350).
3. Carbamoyl phosphate <=> L-Citrulline. Carbamoyl phosphate + L-Ornithine <=> Orthophosphate + L-Citrulline (R01398, EC 2.1.3.3). Catalysed by ornithine carbamoyltransferase: argF (NEF64_04945).
4. L-Citrulline <=> N-(L-Arginino)succinate. ATP + L-Citrulline + L-Aspartate <=> AMP + Diphosphate + N-(L-Arginino)succinate (R01954, EC 6.3.4.5). Catalysed by argininosuccinate synthase: NEF64_02185.
5. N-(L-Arginino)succinate <=> L-Arginine. N-(L-Arginino)succinate <=> Fumarate + L-Arginine (R01086, EC 4.3.2.1). Catalysed by argininosuccinate lyase: argH (NEF64_00615).
6. L-Arginine <=> CO2 + Ammonia. Reaction R13308. No gene is listed for this step.

## Reaction sequence 18
1. Chorismate <=> Prephenate (R01715, EC 5.4.99.5). Catalysed by chorismate mutase: NEF64_02635.
2. Prephenate <=> Phenylpyruvate. Prephenate <=> Phenylpyruvate + H2O + CO2 (R01373, EC 4.2.1.51). Catalysed by prephenate dehydratase: NEF64_03805.
3. Phenylpyruvate <=> L-Phenylalanine. L-Phenylalanine + 2-Oxoglutarate <=> Phenylpyruvate + L-Glutamate (R00694, EC 2.6.1.1, 2.6.1.9). Catalysed by aspartate aminotransferase: NEF64_02030; histidinol-phosphate aminotransferase: hisC.

## Reaction sequence 19 (genes listed for only part of it)
1. L-Valine <=> 3-Methyl-2-oxobutanoic acid. Reaction R01214 (NEF64_11770), as in step 5 of reaction sequence 1.
2. 3-Methyl-2-oxobutanoic acid <=> 2-Dehydropantoate. 5,10-Methylenetetrahydrofolate + 3-Methyl-2-oxobutanoic acid + H2O <=> Tetrahydrofolate + 2-Dehydropantoate (R01226, EC 2.1.2.11). Catalysed by 3-methyl-2-oxobutanoate hydroxymethyltransferase: panB (NEF64_05755).
3. 2-Dehydropantoate <=> (R)-Pantoate. Reaction R02472. No gene is listed for this step.
4. New starting compound: L-Aspartate <=> beta-Alanine. Reaction R00489. No gene is listed for this step.
5. (R)-Pantoate + beta-Alanine <=> Pantothenate. ATP + (R)-Pantoate + beta-Alanine <=> AMP + Diphosphate + Pantothenate (R02473, EC 6.3.2.1). Catalysed by pantoate--beta-alanine ligase: panC (NEF64_02350).

## Reaction sequence 20 (genes listed for only part of it)
1. Dimethylallyl diphosphate + Isopentenyl diphosphate <=> Geranyl diphosphate. Dimethylallyl diphosphate + Isopentenyl diphosphate <=> Diphosphate + Geranyl diphosphate (R01658, EC 2.5.1.1). Catalysed by farnesyl diphosphate synthase: NEF64_15525.
2. Geranyl diphosphate + Isopentenyl diphosphate <=> trans,trans-Farnesyl diphosphate. Geranyl diphosphate + Isopentenyl diphosphate <=> Diphosphate + trans,trans-Farnesyl diphosphate (R02003, EC 2.5.1.10). Catalysed by farnesyl diphosphate synthase: NEF64_15525.
3. trans,trans-Farnesyl diphosphate + Isopentenyl diphosphate <=> Geranylgeranyl diphosphate. Reaction R02061. No gene is listed for this step.

## Reaction sequence 21 (genes listed for only part of it)
1. Lycopene <=> gamma-Carotene. Reaction R05341. No gene is listed for this step.
2. gamma-Carotene <=> beta-Carotene. Reaction R03824. No gene is listed for this step.
3. beta-Carotene <=> beta-Cryptoxanthin. beta-Carotene + 2 Reduced ferredoxin + H+ + Oxygen <=> beta-Cryptoxanthin + 2 Oxidized ferredoxin + H2O (R07558, EC 1.14.15.24). Catalysed by beta-carotene 3-hydroxylase: NEF64_03375.
4. beta-Cryptoxanthin <=> Zeaxanthin. beta-Cryptoxanthin + 2 Reduced ferredoxin + H+ + Oxygen <=> Zeaxanthin + 2 Oxidized ferredoxin + H2O (R07559, EC 1.14.15.24). Catalysed by beta-carotene 3-hydroxylase: NEF64_03375.

## Further reactions
  Delta7-Avenasterol <=> 5-Dehydroavenasterol. Delta7-Avenasterol + 2 Ferrocytochrome b5 + Oxygen + 2 H+ <=> 5-Dehydroavenasterol + 2 Ferricytochrome b5 + 2 H2O (R07486, EC 1.14.19.20). Catalysed by Delta7-sterol 5-desaturase: NEF64_03365.
  Episterol <=> 5-Dehydroepisterol. Episterol + 2 Ferrocytochrome b5 + Oxygen + 2 H+ <=> 5-Dehydroepisterol + 2 Ferricytochrome b5 + 2 H2O (R07491, EC 1.14.19.20). Catalysed by Delta7-sterol 5-desaturase: NEF64_03365.
  3-Oxo-OPC8-CoA <=> OPC6-CoA. OPC6-CoA + Acetyl-CoA <=> CoA + 3-Oxo-OPC8-CoA (R07891, EC 2.3.1.16). Catalysed by acetyl-CoA acyltransferase: NEF64_11185, NEF64_16265, NEF64_11315.
  3-Oxo-OPC6-CoA <=> OPC4-CoA. OPC4-CoA + Acetyl-CoA <=> CoA + 3-Oxo-OPC6-CoA (R07895, EC 2.3.1.16). Catalysed by acetyl-CoA acyltransferase: NEF64_11185, NEF64_16265, NEF64_11315.
  3-Oxo-OPC4-CoA <=> (+)-7-Isojasmonic acid CoA. (+)-7-Isojasmonic acid CoA + Acetyl-CoA <=> CoA + 3-Oxo-OPC4-CoA (R07899, EC 2.3.1.16). Catalysed by acetyl-CoA acyltransferase: NEF64_11185, NEF64_16265, NEF64_11315.
  Acetyl-CoA <=> Acetoacetyl-CoA. 2 Acetyl-CoA <=> CoA + Acetoacetyl-CoA (R00238, EC 2.3.1.16, 2.3.1.9). Catalysed by acetyl-CoA C-acetyltransferase: NEF64_11185, NEF64_15390, NEF64_15415, NEF64_16265; acetyl-CoA acyltransferase: NEF64_11185, NEF64_16265, NEF64_11315.
  2-Phosphoglycolate <=> Glycolate. 2-Phosphoglycolate + H2O <=> Glycolate + Orthophosphate (R01334, EC 3.1.3.18). Catalysed by phosphoglycolate phosphatase: NEF64_18055.
  Hydrogen peroxide <=> Oxygen. 2 Hydrogen peroxide <=> Oxygen + 2 H2O (R00009, EC 1.11.1.6). Catalysed by catalase: NEF64_04590, NEF64_11715.
  Glycine <=> L-Serine. 5,10-Methylenetetrahydrofolate + Glycine + H2O <=> Tetrahydrofolate + L-Serine (R00945, EC 2.1.2.1). Catalysed by glycine hydroxymethyltransferase: NEF64_02415.
  Hydroxypyruvate <=> D-Glycerate. D-Glycerate + NAD+ <=> Hydroxypyruvate + NADH + H+ (R01388, EC 1.1.1.26). Catalysed by glyoxylate reductase: NEF64_06995.
  Glycine <=> Ammonia. Glycine + Tetrahydrofolate + NAD+ <=> 5,10-Methylenetetrahydrofolate + Ammonia + CO2 + NADH + H+ (R01221, EC 1.4.1.27). Catalysed by glycine cleavage system P protein (glycine dehydrogenase) subunit 1: gcvPA (NEF64_05160); glycine cleavage system P protein (glycine dehydrogenase) subunit 2: gcvPB (NEF64_05165); dihydrolipoyl dehydrogenase: lpdA (NEF64_05365), NEF64_11295, lpdA (NEF64_15630); glycine cleavage system T protein (aminomethyltransferase): gcvT (NEF64_05150); glycine cleavage system H protein: gcvH (NEF64_05155).
  Demethylmenaquinol <=> Menaquinol. Demethylmenaquinol + S-Adenosyl-L-methionine <=> Menaquinol + S-Adenosyl-L-homocysteine (R09736, EC 2.1.1.163). Catalysed by demethylmenaquinone methyltransferase / 2-methoxy-6-polyprenyl-1,4-benzoquinol methylase: NEF64_07350.
  D-Fructose 6-phosphate <=> D-Mannose 6-phosphate. D-Mannose 6-phosphate <=> D-Fructose 6-phosphate (R00772, EC 5.3.1.8). Catalysed by mannose-1-phosphate guanylyltransferase / mannose-6-phosphate isomerase: NEF64_17985.
  D-Mannose 6-phosphate <=> D-Mannose 1-phosphate (R01818, EC 5.4.2.8). Catalysed by phosphomannomutase: NEF64_02335.
  D-Mannose 1-phosphate <=> GDP-mannose. GTP + D-Mannose 1-phosphate <=> Diphosphate + GDP-mannose (R00885, EC 2.7.7.13). Catalysed by mannose-1-phosphate guanylyltransferase / mannose-6-phosphate isomerase: NEF64_17985.
  Glycine <=> 5-Aminolevulinate. Succinyl-CoA + Glycine <=> 5-Aminolevulinate + CoA + CO2 (R00830, EC 2.3.1.37). Catalysed by 5-aminolevulinate synthase: hemA (NEF64_02385).
  Uroporphyrinogen III <=> Precorrin 2. 2 S-Adenosyl-L-methionine + Uroporphyrinogen III <=> 2 S-Adenosyl-L-homocysteine + Precorrin 2 (R03194, EC 2.1.1.107). Catalysed by uroporphyrin-III C-methyltransferase: cobA (NEF64_06505), cobA (NEF64_06930).
  Anthraniloyl-CoA <=> 2-Methylquinolin-4-ol. Anthraniloyl-CoA + 2 Malonyl-CoA <=> 2-Methylquinolin-4-ol + 3 CO2 + 3 CoA (R12049, EC 2.3.1.-). Catalysed by acyl carrier protein: NEF64_07070, NEF64_12700.
  Indoleglycerol phosphate <=> Indole. Indoleglycerol phosphate <=> Indole + D-Glyceraldehyde 3-phosphate (R02340, EC 4.2.1.20). Catalysed by tryptophan synthase alpha chain: trpA; tryptophan synthase beta chain: trpB.
  L-Methionine <=> S-Adenosyl-L-methionine. Orthophosphate + Diphosphate + S-Adenosyl-L-methionine <=> ATP + L-Methionine + H2O (R00177, EC 2.5.1.6). Catalysed by S-adenosylmethionine synthetase: metK (NEF64_16220).
  L-Tryptophan <=> 7-Chloro-L-tryptophan. L-Tryptophan + FADH2 + Cl- + Oxygen + H+ <=> 7-Chloro-L-tryptophan + FAD + 2 H2O (R09570, EC 1.14.19.9). Catalysed by tryptophan 7-halogenase: NEF64_04525, NEF64_04530, NEF64_04540, NEF64_05400, NEF64_05405, NEF64_08130, NEF64_09275, NEF64_09285, NEF64_09290, NEF64_10945, NEF64_11050.
  alpha-Carotene <=> Zeinoxanthin. alpha-Carotene + 2 Reduced ferredoxin + H+ + Oxygen <=> Zeinoxanthin + 2 Oxidized ferredoxin + H2O (R07530, EC 1.14.15.24). Catalysed by beta-carotene 3-hydroxylase: NEF64_03375.
  Canthaxanthin <=> Phoenicoxanthin. Canthaxanthin + 2 Reduced ferredoxin + H+ + Oxygen <=> Phoenicoxanthin + 2 Oxidized ferredoxin + H2O (R07568, EC 1.14.15.24). Catalysed by beta-carotene 3-hydroxylase: NEF64_03375.
  Phoenicoxanthin <=> Astaxanthin. Phoenicoxanthin + 2 Reduced ferredoxin + H+ + Oxygen <=> Astaxanthin + 2 Oxidized ferredoxin + H2O (R07572, EC 1.14.15.24). Catalysed by beta-carotene 3-hydroxylase: NEF64_03375.
  L-Arogenate <=> L-Tyrosine. L-Arogenate + NAD+ <=> L-Tyrosine + CO2 + NADH + H+ (R00732, EC 1.3.1.43). Catalysed by cyclohexadieny/prephenate dehydrogenase: NEF64_01490.
  L-Arogenate <=> L-Phenylalanine. L-Arogenate <=> L-Phenylalanine + H2O + CO2 (R00691, EC 4.2.1.51). Catalysed by prephenate dehydratase: NEF64_03805.
  L-Glutamate + L-Cysteine => gamma-L-Glutamyl-L-cysteine. ATP + L-Glutamate + L-Cysteine <=> ADP + Orthophosphate + gamma-L-Glutamyl-L-cysteine (R00894, EC 6.3.2.2). Catalysed by glutamate---cysteine ligase: NEF64_04085.
  L-Histidine => Hercynine. L-Histidine + 3 S-Adenosyl-L-methionine + H+ <=> Hercynine + 3 S-Adenosyl-L-homocysteine (R01169, EC 2.1.1.44). Catalysed by L-histidine Nalpha-methyltransferase: egtD (NEF64_00085).
  trans,trans-Farnesyl diphosphate <=> di-trans,poly-cis-Undecaprenyl diphosphate. trans,trans-Farnesyl diphosphate + 8 Isopentenyl diphosphate <=> di-trans,poly-cis-Undecaprenyl diphosphate + 8 Diphosphate (R06447, EC 2.5.1.31). Catalysed by undecaprenyl diphosphate synthase: uppS (NEF64_12550).
  trans,trans-Farnesyl diphosphate <=> all-trans-Octaprenyl diphosphate. trans,trans-Farnesyl diphosphate + 5 Isopentenyl diphosphate <=> all-trans-Octaprenyl diphosphate + 5 Diphosphate (R09248, EC 2.5.1.90). Catalysed by octaprenyl-diphosphate synthase: NEF64_02640.
  Acyl-carrier protein + Malonyl-CoA <=> Malonyl-[acyl-carrier protein]. Malonyl-CoA + Acyl-carrier protein <=> CoA + Malonyl-[acyl-carrier protein] (R01626, EC 2.3.1.39). Catalysed by [acyl-carrier-protein] S-malonyltransferase: NEF64_09900, fabD (NEF64_12715).
  Acetyl-CoA <=> Malonyl-CoA. ATP + Acetyl-CoA + HCO3- <=> ADP + Orthophosphate + Malonyl-CoA (R00742, EC 6.4.1.2). Catalysed by acetyl-CoA carboxylase, biotin carboxylase subunit: accC (NEF64_05605); acetyl-CoA carboxylase carboxyl transferase subunit alpha: NEF64_06050; acetyl-CoA carboxylase carboxyl transferase subunit beta: accD (NEF64_13210); acetyl-CoA carboxylase biotin carboxyl carrier protein: accB (NEF64_05610).
  Acetaldehyde <=> Acetate. Acetaldehyde + NAD+ + H2O <=> Acetate + NADH + H+ (R00710, EC 1.2.1.3). Catalysed by aldehyde dehydrogenase (NAD+): NEF64_05580.
  Acetate <=> Acetyl-CoA. ATP + Acetate + CoA <=> AMP + Diphosphate + Acetyl-CoA (R00235, EC 6.2.1.1). Catalysed by acetyl-CoA synthetase: acs (NEF64_11550).
  Propanoyl-CoA + Acetyl-CoA <=> 2-Methylacetoacetyl-CoA. Propanoyl-CoA + Acetyl-CoA <=> CoA + 2-Methylacetoacetyl-CoA (R00927, EC 2.3.1.16). Catalysed by acetyl-CoA acyltransferase: NEF64_11185, NEF64_16265, NEF64_11315.
  cis-beta-D-Glucosyl-2-hydroxycinnamate <=> cis-2-Hydroxycinnamate. cis-beta-D-Glucosyl-2-hydroxycinnamate + H2O <=> cis-2-Hydroxycinnamate + D-Glucose (R04998, EC 3.2.1.21). Catalysed by beta-glucosidase: NEF64_08065, NEF64_10915, NEF64_11025, NEF64_11690, NEF64_12355, NEF64_16725, NEF64_17545.
  Malonyl-CoA <=> Dodecanoyl-[acyl-carrier protein]. Malonyl-CoA + Acetyl-CoA <=> Dodecanoyl-[acyl-carrier protein] (R11671). Catalysed by 3-oxoacyl-[acyl-carrier protein] reductase: fabG (NEF64_12705), NEF64_15720, NEF64_17360; enoyl-[acyl-carrier protein] reductase I: fabI (NEF64_03860); [acyl-carrier-protein] S-malonyltransferase: NEF64_09900, fabD.
  L-Aspartate <=> Oxaloacetate. L-Aspartate + 2-Oxoglutarate <=> Oxaloacetate + L-Glutamate (R00355, EC 2.6.1.1). Catalysed by aspartate aminotransferase: NEF64_02030.
  Oxaloacetate <=> Phosphoenolpyruvate. ATP + Oxaloacetate <=> ADP + Phosphoenolpyruvate + CO2 (R00341, EC 4.1.1.49). Catalysed by phosphoenolpyruvate carboxykinase (ATP): NEF64_10100.
  Pyruvate <=> Phosphoenolpyruvate. ATP + Pyruvate <=> ADP + Phosphoenolpyruvate (R00200, EC 2.7.1.40). Catalysed by pyruvate kinase: pyk (NEF64_17805).
  Pyruvate <=> Acetyl-CoA. Pyruvate + CoA + NAD+ <=> Acetyl-CoA + CO2 + NADH + H+ (R00209, EC 1.2.1.104). Catalysed by pyruvate dehydrogenase E1 component subunit alpha: pdhA (NEF64_11970); pyruvate dehydrogenase E1 component subunit beta: NEF64_11965; dihydrolipoyl dehydrogenase: lpdA, NEF64_11295; pyruvate dehydrogenase E2 component (dihydrolipoyllysine-residue acetyltransferase): NEF64_05350.
  Sinapyl alcohol <=> Syringyl lignin (R03919, EC 1.11.1.21). Catalysed by catalase-peroxidase: katG (NEF64_04455).
  Dopamine <=> 3,4-Dihydroxyphenylacetaldehyde. Dopamine + H2O + Oxygen <=> 3,4-Dihydroxyphenylacetaldehyde + Ammonia + Hydrogen peroxide (R04300, EC 1.4.3.4). Catalysed by monoamine oxidase: NEF64_13565.
  L-Tyrosine <=> 3-(4-Hydroxyphenyl)pyruvate. L-Tyrosine + 2-Oxoglutarate <=> 3-(4-Hydroxyphenyl)pyruvate + L-Glutamate (R00734, EC 2.6.1.1, 2.6.1.9). Catalysed by aspartate aminotransferase: NEF64_02030; histidinol-phosphate aminotransferase: hisC.
  Coniferyl alcohol <=> Guaiacyl lignin (R02596, EC 1.11.1.21). Catalysed by catalase-peroxidase: katG.
  4-Coumaryl alcohol <=> p-Hydroxyphenyl lignin (R04007, EC 1.11.1.21). Catalysed by catalase-peroxidase: katG.
  Geranylgeranyl diphosphate <=> Phytyl diphosphate. Geranylgeranyl diphosphate + 3 H+ + 3 NADPH <=> Phytyl diphosphate + 3 NADP+ (R02063, EC 1.3.1.83). Catalysed by geranylgeranyl diphosphate/geranylgeranyl-bacteriochlorophyllide a reductase: NEF64_07815.
  Dimethylallyl diphosphate <=> tRNA containing 6-isopentenyladenosine. Dimethylallyl diphosphate + tRNA adenine <=> Diphosphate + tRNA containing 6-isopentenyladenosine (R01122, EC 2.5.1.75). Catalysed by tRNA dimethylallyltransferase: miaA (NEF64_14325).
  Dimethylallyl diphosphate <=> 1-Hydroxy-2-methyl-2-butenyl 4-diphosphate. Dimethylallyl diphosphate + 2 Oxidized ferredoxin + H2O <=> 1-Hydroxy-2-methyl-2-butenyl 4-diphosphate + 2 Reduced ferredoxin + 2 H+ (R08210, EC 1.17.7.4). Catalysed by 4-hydroxy-3-methylbut-2-en-1-yl diphosphate reductase: ispH.
  Menaquinone <=> Menaquinol. Menaquinone + H+ + NADH <=> Menaquinol + NAD+ (R02964, EC 1.6.5.2). Catalysed by NAD(P)H dehydrogenase (quinone): wrbA (NEF64_05310).
  Isochorismate <=> Salicylate. Isochorismate <=> Salicylate + Pyruvate (R06602, EC 4.2.99.21). Catalysed by isochorismate pyruvate lyase: NEF64_02435.
  Phylloquinol <=> Phylloquinone. Phylloquinone + NADH + H+ <=> Phylloquinol + NAD+ (R03816, EC 1.6.5.2). Catalysed by NAD(P)H dehydrogenase (quinone): wrbA.
  L-Valine <=> 3-Methyl-2-oxobutanoic acid. L-Valine + H2O + NAD+ <=> 3-Methyl-2-oxobutanoic acid + Ammonia + NADH + H+ (R01434, EC 1.4.1.9). Catalysed by leucine dehydrogenase: NEF64_13805.
  L-Isoleucine <=> (S)-3-Methyl-2-oxopentanoic acid. L-Isoleucine + NAD+ + H2O <=> (S)-3-Methyl-2-oxopentanoic acid + Ammonia + NADH + H+ (R02196, EC 1.4.1.9). Catalysed by leucine dehydrogenase: NEF64_13805.
  2-Oxoglutarate <=> Succinyl-CoA. 2-Oxoglutarate + CoA + NAD+ <=> Succinyl-CoA + CO2 + NADH + H+ (R08549, EC 1.2.1.105). Catalysed by 2-oxoglutarate dehydrogenase E1 component: NEF64_15640; dihydrolipoyl dehydrogenase: lpdA, NEF64_11295; 2-oxoglutarate dehydrogenase E2 component (dihydrolipoamide succinyltransferase): odhB (NEF64_15635).
  L-Glutamate <=> 2-Oxoglutarate. 2 L-Glutamate + NADP+ <=> L-Glutamine + 2-Oxoglutarate + NADPH + H+ (R00114, EC 1.4.1.13). Catalysed by glutamate synthase (NADPH) large chain: gltB (NEF64_00355); glutamate synthase (NADPH) small chain: NEF64_00370.
  L-Glutamate <=> L-Glutamyl 5-phosphate. ATP + L-Glutamate <=> ADP + L-Glutamyl 5-phosphate (R00239, EC 2.7.2.11). Catalysed by glutamate 5-kinase: proB (NEF64_07080).
  L-Glutamate <=> N-Acetyl-L-glutamate. Acetyl-CoA + L-Glutamate <=> CoA + N-Acetyl-L-glutamate (R00259, EC 2.3.1.1). Catalysed by glutamate N-acetyltransferase / amino-acid N-acetyltransferase: argJ (NEF64_10405).
  N-Acetyl-L-glutamate <=> N-Acetyl-L-glutamate 5-phosphate. ATP + N-Acetyl-L-glutamate <=> ADP + N-Acetyl-L-glutamate 5-phosphate (R02649, EC 2.7.2.8). Catalysed by acetylglutamate kinase: argB (NEF64_02745).
  Uroporphyrinogen I <=> Coproporphyrinogen I. Uroporphyrinogen I <=> Coproporphyrinogen I + 4 CO2 (R04972, EC 4.1.1.37). Catalysed by uroporphyrinogen decarboxylase: hemE.
  Protoporphyrin <=> Magnesium protoporphyrin. ATP + Protoporphyrin + Magnesium cation + H2O <=> ADP + Orthophosphate + Magnesium protoporphyrin + 2 H+ (R03877, EC 6.6.1.1). Catalysed by magnesium chelatase subunit D: NEF64_07770; magnesium chelatase subunit I: NEF64_07765.
  Heme <=> Heme O. Heme + H2O + trans,trans-Farnesyl diphosphate <=> Heme O + Diphosphate (R07411, EC 2.5.1.141). Catalysed by heme o synthase: NEF64_03135.
  Heme O <=> Heme A. Heme O + H2O + 2 Acceptor <=> Heme A + 2 Reduced acceptor (R07412, EC 1.17.99.9). Catalysed by heme a synthase: NEF64_11830.
  3-Phospho-D-glycerate <=> 3-Phospho-D-glyceroyl phosphate. ATP + 3-Phospho-D-glycerate <=> ADP + 3-Phospho-D-glyceroyl phosphate (R01512, EC 2.7.2.3). Catalysed by phosphoglycerate kinase: NEF64_06250.
  3-Phospho-D-glycerate <=> 3-Phosphonooxypyruvate. 3-Phospho-D-glycerate + NAD+ <=> 3-Phosphonooxypyruvate + NADH + H+ (R01513, EC 1.1.1.95). Catalysed by D-3-phosphoglycerate dehydrogenase / 2-oxoglutarate reductase: serA (NEF64_03830).
  L-Serine <=> Pyruvate. L-Serine <=> Pyruvate + Ammonia (R00220, EC 4.3.1.19). Catalysed by threonine dehydratase: NEF64_05270, NEF64_13625.
  L-Serine <=> O-Phospho-L-serine. O-Phospho-L-serine + H2O <=> L-Serine + Orthophosphate (R00582, EC 3.1.3.3). Catalysed by phosphoserine phosphatase: serB (NEF64_14320).
  O-Phospho-L-serine <=> 3-Phosphonooxypyruvate. O-Phospho-L-serine + 2-Oxoglutarate <=> 3-Phosphonooxypyruvate + L-Glutamate (R04173, EC 2.6.1.52). Catalysed by phosphoserine aminotransferase: NEF64_03825.
  L-Cystathionine <=> L-Homocysteine. L-Cystathionine + H2O <=> L-Homocysteine + Ammonia + Pyruvate (R01286, EC 4.4.1.13). Catalysed by cysteine-S-conjugate beta-lyase: metC (NEF64_15365).
  L-Homocysteine <=> L-Methionine. 5-Methyltetrahydrofolate + L-Homocysteine <=> Tetrahydrofolate + L-Methionine (R00946, EC 2.1.1.13). Catalysed by 5-methyltetrahydrofolate--homocysteine methyltransferase: NEF64_05220, metH (NEF64_05225).
  2-(2'-Methylthio)ethylmalic acid <=> 3-(2'-Methylthio)ethylmalic acid (R08620, EC 4.2.1.170). Catalysed by 3-isopropylmalate/(R)-2-methylmalate dehydratase large subunit: leuC.
  2-Oxo-5-methylthiopentanoic acid <=> Homomethionine. 2-Oxo-5-methylthiopentanoic acid + L-Amino acid <=> Homomethionine + 2-Oxo acid (R08622, EC 2.6.1.-). Catalysed by branched-chain amino acid aminotransferase: NEF64_11770.
  D-Glycerate <=> 2-Phospho-D-glycerate. D-Glycerate + ATP <=> 2-Phospho-D-glycerate + ADP (R08572, EC 2.7.1.165). Catalysed by glycerate 2-kinase: NEF64_08345.
  2-Phospho-D-glycerate <=> Phosphoenolpyruvate. 2-Phospho-D-glycerate <=> Phosphoenolpyruvate + H2O (R00658, EC 4.2.1.11). Catalysed by enolase 1/2/3: eno (NEF64_13305).
  2-Phospho-D-glycerate <=> 3-Phospho-D-glycerate (R01518, EC 5.4.2.11). Catalysed by 2,3-bisphosphoglycerate-dependent phosphoglycerate mutase: gpmA (NEF64_17595).
  Ammonia <=> L-Glutamine. L-Glutamine + H2O <=> L-Glutamate + Ammonia (R00256, EC 3.5.1.2, 6.3.5.5). Catalysed by glutaminase: glsA (NEF64_18190); carbamoyl-phosphate synthase large subunit: carB; carbamoyl-phosphate synthase small subunit: carA; phosphoribosylformylglycinamidine synthase subunit PurQ / glutaminase: purQ (NEF64_06780).
  L-Proline <=> (S)-1-Pyrroline-5-carboxylate. L-Proline + NAD+ <=> (S)-1-Pyrroline-5-carboxylate + NADH + H+ (R01248, EC 1.5.1.2). Catalysed by pyrroline-5-carboxylate reductase: NEF64_11780.
  L-Proline <=> (S)-1-Pyrroline-5-carboxylate. L-Proline + NADP+ <=> (S)-1-Pyrroline-5-carboxylate + NADPH + H+ (R01251, EC 1.5.1.2). Catalysed by pyrroline-5-carboxylate reductase: NEF64_11780.
  L-Proline <=> (S)-1-Pyrroline-5-carboxylate. L-Proline + Quinone <=> (S)-1-Pyrroline-5-carboxylate + Hydroquinone (R01253, EC 1.5.5.2). Catalysed by RHH-type transcriptional regulator, proline utilization regulon repressor / proline dehydrogenase / delta 1-pyrroline-5-carboxylate dehydrogenase: putA (NEF64_11175).
  ATP + Glycerol <=> ADP + sn-Glycerol 3-phosphate (R00847, EC 2.7.1.30). Catalysed by glycerol kinase: glpK (NEF64_04185).
  Links D-Glyceraldehyde and D-Glycerate. D-Glyceraldehyde + NAD+ + H2O <=> D-Glycerate + NADH + H+ (R01752, EC 1.2.1.3). Catalysed by aldehyde dehydrogenase (NAD+): NEF64_05580.
  CDP-diacylglycerol <=> Phosphatidylserine. CDP-diacylglycerol + L-Serine <=> CMP + Phosphatidylserine (R01800, EC 2.7.8.8). Catalysed by CDP-diacylglycerol---serine O-phosphatidyltransferase: pssA (NEF64_12580).
  Phosphatidylserine <=> Phosphatidylethanolamine. Phosphatidylserine <=> Phosphatidylethanolamine + CO2 (R02055, EC 4.1.1.65). Catalysed by phosphatidylserine decarboxylase: NEF64_12585.
  Phosphatidate <=> CDP-diacylglycerol. CTP + Phosphatidate <=> Diphosphate + CDP-diacylglycerol (R01799, EC 2.7.7.41). Catalysed by phosphatidate cytidylyltransferase: NEF64_12545.
  Phosphatidylcholine <=> 1,2-Diacyl-sn-glycerol. Phosphatidylcholine + H2O <=> 1,2-Diacyl-sn-glycerol + Choline phosphate (R01312, EC 3.1.4.3). Catalysed by phospholipase C: NEF64_12935.
  Phosphatidylethanolamine <=> 1,2-Diacyl-sn-glycerol. Phosphatidylethanolamine + H2O <=> 1,2-Diacyl-sn-glycerol + Ethanolamine phosphate (R02052, EC 3.1.4.3). Catalysed by phospholipase C: NEF64_12935.
  ADP <=> ATP. ATP + NDP <=> ADP + Nucleoside triphosphate (R00331, EC 2.7.4.6). Catalysed by nucleoside-diphosphate kinase: ndk (NEF64_10160).
  L-Glutamate 5-semialdehyde <=> L-Glutamyl 5-phosphate. L-Glutamate 5-semialdehyde + Orthophosphate + NADP+ <=> L-Glutamyl 5-phosphate + NADPH + H+ (R03313, EC 1.2.1.41). Catalysed by glutamate-5-semialdehyde dehydrogenase: NEF64_17710.
  N-Acetyl-L-glutamate 5-semialdehyde <=> N-Acetyl-L-glutamate 5-phosphate. N-Acetyl-L-glutamate 5-semialdehyde + Orthophosphate + NADP+ <=> N-Acetyl-L-glutamate 5-phosphate + NADPH + H+ (R03443, EC 1.2.1.38). Catalysed by N-acetyl-gamma-glutamyl-phosphate reductase: argC (NEF64_12660).
  L-Ornithine <=> Putrescine. L-Ornithine <=> Putrescine + CO2 (R00670, EC 4.1.1.17). Catalysed by ornithine decarboxylase: NEF64_13630.

Name of this pathway: Biosynthesis of secondary metabolites - Sphingomonas aerolata
KEGG pathway saer01110
